One subsystem of SRR9220613.asm1 (Gibbons-Lab/2021_microbiome_course_data), a genome-scale metabolic model of an organism or community that the file does not name: 31 reactions and 38 genes.
The model file names no subsystems; reactions are grouped by the subsystem or pathway that their identifiers have in BiGG, VMH, KEGG or MetaCyc, so a group may be only a fragment of its pathway.

- 5-amino-1-(5-phospho-D-ribosyl)imidazole-4-carboxylate <=> 5-phosphoribosyl-5-carboxyaminoimidazole in the cytosol. Phosphoribosylaminoimidazole carboxylase (mutase rxn) (EC 5.4.99.18), encoded by k141_16_269.
- Aminoimidazole-riboside + ATP => ADP + 5-amino-1-(5-phospho-D-ribosyl)imidazole + 3 H+ in the cytosol. Aminoimidazole riboside kinase, encoded by k141_23_62.
- 5-amino-1-(5-phospho-D-ribosyl)imidazole + ATP + Bicarbonate => 5-phosphoribosyl-5-carboxyaminoimidazole + ADP + H+ + Phosphate in the cytosol. Phosphoribosylaminoimidazole carboxylase (EC 6.3.4.18), encoded by k141_16_268.
- L-Aspartate + Carbamoyl phosphate => N-Carbamoyl-L-aspartate + H+ + Phosphate in the cytosol. Aspartate carbamoyltransferase (EC 2.1.3.2), encoded by k141_22_362 or k141_30_294 or (k141_30_293 and k141_30_294).
- (S)-Dihydroorotate + H2O <=> N-Carbamoyl-L-aspartate + H+ in the cytosol. Dihydroorotase (EC 3.5.2.3), encoded by k141_30_278 or k141_30_294 or k141_39_354.
- ATP + L-Glutamine + H2O + UTP => ADP + CTP + L-Glutamate + 2 H+ + Phosphate in the cytosol. CTP synthase (glutamine) (EC 6.3.4.2), encoded by k141_30_619.
- (S)-Dihydroorotate + Ubiquinone-8 => Orotate + Ubiquinol-8 in the cytosol. Dihydoorotic acid dehydrogenase (quinone8), encoded by k141_39_478.
- Orotidine 5'-phosphate + Diphosphate <=> Orotate + 5-Phospho-alpha-D-ribose 1-diphosphate in the cytosol. Orotate phosphoribosyltransferase (EC 2.4.2.10), encoded by k141_36_281.
- L-Glutamine + H2O + 5-Phospho-alpha-D-ribose 1-diphosphate => L-Glutamate + Diphosphate + 5-Phospho-beta-D-ribosylamine in the cytosol. Glutamine phosphoribosyldiphosphate amidotransferase (EC 2.4.2.14), encoded by k141_21_265.
- ATP + Glycine + 5-Phospho-beta-D-ribosylamine <=> ADP + N1-(5-Phospho-D-ribosyl)glycinamide + H+ + Phosphate in the cytosol. Phosphoribosylglycinamide synthase (EC 6.3.4.13), encoded by k141_35_2.
- 10-Formyltetrahydrofolate + N1-(5-Phospho-D-ribosyl)glycinamide <=> N2-Formyl-N1-(5-phospho-D-ribosyl)glycinamide + H+ + 5,6,7,8-Tetrahydrofolate in the cytosol. Phosphoribosylglycinamide formyltransferase (EC 2.1.2.2), encoded by k141_18_409 or k141_21_84 or k141_35_2.
- ATP + N2-Formyl-N1-(5-phospho-D-ribosyl)glycinamide + L-Glutamine + H2O => ADP + 2-(Formamido)-N1-(5-phospho-D-ribosyl)acetamidine + L-Glutamate + 2 H+ + Phosphate in the cytosol. Phosphoribosylformylglycinamidine synthase (EC 6.3.5.3), encoded by k141_21_24.
- ATP + 2-(Formamido)-N1-(5-phospho-D-ribosyl)acetamidine => ADP + 5-amino-1-(5-phospho-D-ribosyl)imidazole + H+ + Phosphate in the cytosol. Phosphoribosylaminoimidazole synthase (EC 6.3.3.1), encoded by k141_21_85 or k141_35_2.
- 10-Formyltetrahydrofolate + 5-Amino-1-(5-Phospho-D-ribosyl)imidazole-4-carboxamide <=> 5-Formamido-1-(5-phospho-D-ribosyl)imidazole-4-carboxamide + 5,6,7,8-Tetrahydrofolate in the cytosol. Phosphoribosylaminoimidazolecarboxamide formyltransferase (EC 2.1.2.3), encoded by k141_35_1.
- H2O + IMP <=> 5-Formamido-1-(5-phospho-D-ribosyl)imidazole-4-carboxamide in the cytosol. IMP cyclohydrolase (EC 2.1.2.3, 3.5.4.10), encoded by k141_35_1.
- ATP + Formate + N1-(5-Phospho-D-ribosyl)glycinamide => ADP + N2-Formyl-N1-(5-phospho-D-ribosyl)glycinamide + H+ + Phosphate in the cytosol. GAR transformylase-T (EC 2.1.2.-), encoded by k141_18_409 or k141_21_84.
- (S)-Dihydroorotate + Menaquinone 8 => Menaquinol 8 + Orotate in the cytosol. Dihydroorotic acid (menaquinone-8), encoded by k141_39_478.
- (S)-Dihydroorotate + O2 => Hydrogen peroxide + Orotate in the cytosol. Dihydoorotic acid dehydrogenase  irreversible (EC 1.3.99.11), encoded by k141_21_216 or k141_39_478.
- H+ + Orotidine 5'-phosphate => CO2 + UMP in the cytosol. Orotidine-5'-phosphate decarboxylase (EC 4.1.1.23), encoded by k141_18_154 or k141_36_281.
- 5-amino-1-(5-phospho-D-ribosyl)imidazole-4-carboxylate + L-Aspartate + ATP => (S)-2-[5-Amino-1-(5-phospho-D-ribosyl)imidazole-4-carboxamido]succinate + ADP + H+ + Phosphate in the cytosol. Phosphoribosylaminoimidazolesuccinocarboxamide synthase (EC 6.3.2.6), encoded by k141_21_101.
- (S)-2-[5-Amino-1-(5-phospho-D-ribosyl)imidazole-4-carboxamido]succinate <=> 5-Amino-1-(5-Phospho-D-ribosyl)imidazole-4-carboxamide + Fumarate in the cytosol. Adenylosuccinate lyase (EC 4.3.2.2), encoded by k141_18_102 or k141_21_185 or k141_39_283 or k141_9_121.
- N6-(1,2-Dicarboxyethyl)-AMP <=> AMP + Fumarate in the cytosol. Adenylsuccinate lyase (EC 4.3.2.2), encoded by k141_18_102 or k141_21_185 or k141_39_283 or k141_9_121.
- (S)-Dihydroorotate + Fumarate => Orotate + Succinate in the cytosol. Fumarate dependent DHORD (EC 1.3.98.1), encoded by k141_39_478.
- ATP + Pseudouridine => ADP + H+ + Pseudouridine 5 phosphate in the cytosol. Pseudouridine kinase, encoded by k141_21_406.
- Alpha-D-Ribose 5-phosphate + Uracil <=> H2O + Pseudouridine 5 phosphate in the cytosol. YUMP synthetase, encoded by k141_21_407 or k141_22_100 or k141_22_386 or (k141_21_386 and k141_30_20 and k141_31_3).
- L-Aspartate + GTP + IMP => N6-(1,2-Dicarboxyethyl)-AMP + GDP + 2 H+ + Phosphate in the cytosol. Adenylosuccinate synthase (EC 6.3.4.4), encoded by k141_30_225.
- DATP + GMP <=> DADP + GDP in the cytosol. Guanylate kinase  GMPdATP (EC 2.7.4.8), encoded by k141_36_286.
- GMP + 2 H+ + NADPH => IMP + NADP+ + Ammonium in the cytosol. GMP reductase (EC 1.7.1.7), encoded by k141_22_431.
- H2O + IMP + NAD+ => H+ + NADH + Xanthosine 5'-phosphate in the cytosol. IMP dehydrogenase (EC 1.1.1.205), encoded by k141_21_79.
- ATP + Ammonium + Xanthosine 5'-phosphate => AMP + GMP + 2 H+ + Diphosphate in the cytosol. GMP synthase (EC 6.3.5.2), encoded by k141_21_151 or k141_21_80.
- ATP + L-Glutamine + H2O + Xanthosine 5'-phosphate => AMP + L-Glutamate + GMP + 2 H+ + Diphosphate in the cytosol. GMP synthase (EC 6.3.5.2), encoded by k141_21_151 or k141_21_80.

Genes: k141_18_102, k141_21_185, k141_39_283, k141_9_121, k141_30_225, k141_35_1, k141_16_268, k141_16_269, k141_23_62, k141_22_362, k141_30_294, k141_30_293, k141_30_619, k141_39_478, k141_21_216, k141_30_278, k141_39_354, k141_18_409, k141_21_84, k141_35_2, k141_36_286, k141_21_265, k141_22_431, k141_21_151, k141_21_80, k141_21_79, k141_18_154, k141_36_281, k141_21_85, k141_21_101, k141_21_24, k141_21_406, k141_21_407, k141_22_100, k141_22_386, k141_21_386, k141_30_20, k141_31_3

Subsystem: Purine and Pyrimidine Biosynthesis